One subsystem of AGORA2 Escherichia coli TA143, a genome-scale metabolic model of Escherichia coli TA143, version 2.01: 30 reactions and 30 genes.

- 2 isobutyryl-CoA(4-) + O2 -> 2 2-Methylprop-2-enoyl-CoA + 2 Water in the cytosol. acyl-CoA dehydrogenase (Isobutiryl-CoA) (EC 1.3.8.1), encoded by ECMG_RS20525.
- (R)-2,3-Dihydroxy-3-methylbutanoate -> 3-methyl-2-oxobutanoate + Water in the cytosol. dihydroxy-acid dehydratase (2,3-dihydroxy-3-methylbutanoate) (EC 4.2.1.9), encoded by 656437.3.4251.peg.
- 3-Carboxy-3-hydroxy-4-methylpentanoate + Coenzyme A + proton <-> 3-methyl-2-oxobutanoate + Acetyl-CoA + Water in the cytosol. 3-methyl-2-oxobutanoate synthase (EC 2.3.3.13, 4.1.3.12), encoded by 656437.3.134.peg.
- 2-Oxoglutarate + L-valine <-> 3-methyl-2-oxobutanoate + L-glutamate in the cytosol. Valine Transaminase (EC 2.6.1.42, 2.6.1.6), encoded by 656437.3.4250_18.peg.
- Pyruvate + L-valine <-> 3-methyl-2-oxobutanoate + L-alanine in the cytosol. Valine-pyruvate aminotransferase, reversible (EC 2.6.1.66), encoded by 656437.3.4027.peg.
- 2-Oxoglutarate + L-isoleucine <-> 3-methyl-2-oxopentanoate + L-glutamate in the cytosol. Isoleucine Transaminase (EC 2.6.1.42), encoded by 656437.3.4250_18.peg.
- 3-methyl-2-oxopentanoate + Coenzyme A + Nicotinamide adenine dinucleotide -> 2-methylbutanoyl-CoA(4-) + Carbon dioxide + Nicotinamide adenine dinucleotide - reduced in the cytosol. 2-oxoisovalerate dehydrogenase (acylating; 3-methyl-2-oxopentanoate) (EC 1.2.1.25), no gene assigned.
- 2 2-methylbutanoyl-CoA(4-) + O2 -> 2 2-methylcrotonoyl-CoA(4-) + 2 Water in the cytosol. (S)-2-methylbutanoyl-CoA:oxygen 2,3-oxidoreductase (EC 1.3.8.1), encoded by ECMG_RS20525.
- 2-Oxoglutarate + L-leucine <-> 4-methyl-2-oxopentanoate + L-glutamate in the cytosol. Leucine Transaminase (EC 2.6.1.42, 2.6.1.6, 2.6.1.67), encoded by 656437.3.4250_18.peg.
- 4-methyl-2-oxopentanoate + Coenzyme A + Nicotinamide adenine dinucleotide <-> Carbon dioxide + Isovaleryl-CoA + Nicotinamide adenine dinucleotide - reduced in the cytosol. 2-oxoisovalerate dehydrogenase (acylating; 4-methyl-2-oxopentaoate) (EC 1.2.1.25), no gene assigned.
- 3-hydroxy-2-methylpropanoate + Nicotinamide adenine dinucleotide -> 2-methyl-3-oxopropanoate + proton + Nicotinamide adenine dinucleotide - reduced in the cytosol. 3 hydroxyisobutyrate dehydrogenase (EC 1.1.1.31), encoded by ECMG_RS02810 or ECMG_RS10515.
- D-erythro-3-Methylmalate + Nicotinamide adenine dinucleotide -> 2-Oxobutanoate + Carbon dioxide + Nicotinamide adenine dinucleotide - reduced in the cytosol. (2R,3S)-3-methylmalate:NAD+ oxidoreductase, encoded by 656437.3.133.peg.
- 2-Oxobutanoate + Hydroxy ethyl Thiamin diphosphate <-> (S)-2-Aceto-2-hydroxybutanoate + Thiamine diphosphate in the cytosol. (S)-2-Aceto-2-hydroxybutanoate pyruvate-lyase (carboxylating) (EC 2.2.1.6), encoded by 656437.3.140_6.peg or 656437.3.141_7.peg or 656437.3.4150_7.peg or 656437.3.4151_6.peg or 656437.3.4248_6.peg or 656437.3.4249_7.peg.
- (S)-2-Aceto-2-hydroxybutanoate <-> (R)-3-Hydroxy-3-methyl-2-oxopentanoate in the cytosol. (S)-2-Aceto-2-hydroxybutanoate isomerase (EC 1.1.1.86, 5.4.99.3), encoded by ECMG_RS03180.
- (R)-2,3-Dihydroxy-3-methylpentanoate + Nicotinamide adenine dinucleotide phosphate <-> (R)-3-Hydroxy-3-methyl-2-oxopentanoate + proton + Nicotinamide adenine dinucleotide phosphate - reduced in the cytosol. (R)-2,3-Dihydroxy-3-methylpentanoate:NADP+ oxidoreductase (EC 1.1.1.86), encoded by ECMG_RS03180.
- (S)-2-Aceto-2-hydroxybutanoate + proton + Nicotinamide adenine dinucleotide phosphate - reduced <-> (R)-2,3-Dihydroxy-3-methylpentanoate + Nicotinamide adenine dinucleotide phosphate in the cytosol. ketol-acid reductoisomerase (2-Acetolactate) (EC 1.1.1.86), encoded by 656437.3.4254.peg.
- (R)-2,3-Dihydroxy-3-methylpentanoate -> 3-methyl-2-oxopentanoate + Water in the cytosol. Dihydroxy-acid dehydratase (2,3-dihydroxy-3-methylpentanoate) (EC 4.2.1.9), encoded by 656437.3.4251.peg.
- proton + Pyruvate + Thiamine diphosphate -> Carbon dioxide + Hydroxy ethyl Thiamin diphosphate in the cytosol. pyruvatethiamin diphosphate acetaldehydetransferase (EC 2.2.1.6), encoded by ((ECMG_RS03205 or ECMG_RS21325 or ECMG_RS03670) and (ECMG_RS03665 or ECMG_RS21330 or ECMG_RS03210)) or ECMG_RS21160.
- (S)-2-Acetolactate + Thiamine diphosphate <-> Hydroxy ethyl Thiamin diphosphate + Pyruvate in the cytosol. 2-Acetolactate pyruvate-lyase (carboxylating) (EC 2.2.1.6), encoded by 656437.3.140_6.peg or 656437.3.141_7.peg or 656437.3.4150_7.peg or 656437.3.4151_6.peg or 656437.3.4248_6.peg or 656437.3.4249_7.peg.
- S-Acetyldihydrolipoamide + Thiamine diphosphate -> Hydroxy ethyl Thiamin diphosphate + lipoamide in the cytosol. Lipoamide synthase (EC 1.2.4.1), encoded by ECMG_RS21160.
- 3-Carboxy-2-hydroxy-4-methylpentanoate + Nicotinamide adenine dinucleotide <-> 3-Carboxy-4-methyl-2-oxopentanoate + proton + Nicotinamide adenine dinucleotide - reduced in the cytosol. 3-isopropylmalate dehydrogenase (EC 1.1.1.85), encoded by 656437.3.133.peg.
- 3-Carboxy-4-methyl-2-oxopentanoate + proton -> 4-methyl-2-oxopentanoate + Carbon dioxide in the cytosol. 2-Oxo-4-methyl-3-carboxypentanoate decarboxylation (EC 1.1.1.85), no gene assigned.
- 3-Carboxy-2-hydroxy-4-methylpentanoate <-> 2-Isopropylmaleate + Water in the cytosol. 3-isopropylmalate dehydratase (EC 4.2.1.33), encoded by 656437.3.131_16.peg or 656437.3.132_15.peg.
- 2-Isopropylmaleate + Water <-> 3-Carboxy-3-hydroxy-4-methylpentanoate in the cytosol. 2-isopropylmalate hydratase (EC 4.2.1.33), encoded by 656437.3.131_16.peg or 656437.3.132_15.peg.
- (R)-2,3-Dihydroxy-3-methylbutanoate + Nicotinamide adenine dinucleotide phosphate <-> (S)-2-Acetolactate + proton + Nicotinamide adenine dinucleotide phosphate - reduced in the cytosol. ketol-acid reductoisomerase (2,3-dihydroxy-3-methylbutanoate) (EC 1.1.1.86), encoded by 656437.3.4254.peg.
- (S)-2-Acetolactate <-> 2-Oxo-3-hydroxyisovalerate in the cytosol. (S)-2-Acetolactate isomerase (EC 5.4.99.3, 1.1.1.86), encoded by 656437.3.4254.peg.
- (R)-2,3-Dihydroxy-3-methylbutanoate + Nicotinamide adenine dinucleotide phosphate <-> 2-Oxo-3-hydroxyisovalerate + proton + Nicotinamide adenine dinucleotide phosphate - reduced in the cytosol. ketol-acid reductoisomerase (2,3-dihydroxy-3-methylbutanoate) (EC 1.1.1.86), encoded by 656437.3.4254.peg.
- 2-methylacetoacetyl-CoA(4-) + Coenzyme A -> Acetyl-CoA + Propanoyl-CoA in the cytosol. 2-Methylacetyl-CoA thiolase (EC 2.3.1.16), encoded by ECMG_RS10510 or ECMG_RS11075 or ECMG_RS02815.
- proton + (S)-methylmalonyl-CoA(5-) -> Carbon dioxide + Propanoyl-CoA in the cytosol. Methylmalonyl Coenzyme A Decarboxylase (EC 4.1.1.9), encoded by ECMG_RS07565.
- Coenzyme A + Nicotinamide adenine dinucleotide + Propanal -> proton + Nicotinamide adenine dinucleotide - reduced + Propanoyl-CoA in the cytosol. methylmalonate-semialdehyde dehydrogenase (propanol) (EC 1.2.1.27), encoded by ECMG_RS12115.

Subsystem: Valine, leucine, and isoleucine metabolism